glycine biosynthesis II in Bacillus subtilis subsp. subtilis str. 168
Subsystem of Bacillus subtilis subsp. subtilis str. 168_GCF_032681245.1.seed (wupeng1998/PEAR), a genome-scale metabolic model of Bacillus subtilis subsp. subtilis str. 168. It holds 3 reactions.
The model file names no subsystems; reactions are grouped by the subsystem or pathway that their identifiers have in BiGG, VMH, KEGG or MetaCyc, so a group may be only a fragment of its pathway.

1. RXN-8629 (rxn25042_c0), EC 1.8.1.4
   DIHYDROLIPOYL-GCVH + NAD → PROTEIN-LIPOYLLYSINE + NADH + H+  (cytosol)

2. glycine:H-protein-lipoyllysine oxidoreductase (decarboxylating, acceptor-amino-methylating) (rxn19764_c0), EC 1.4.4.2
   Glycine + H+ + PROTEIN-LIPOYLLYSINE → CO2 + AMINOMETHYLDIHYDROLIPOYL-GCVH  (cytosol)

3. [protein]-8-S-aminomethyldihydrolipoyllysine:tetrahydrofolate aminomethyltransferase (ammonia-forming) (rxn19766_c0), EC 2.1.2.10
   AMINOMETHYLDIHYDROLIPOYL-GCVH + Tetrahydrofolate → NH3 + 5-10-Methylenetetrahydrofolate + DIHYDROLIPOYL-GCVH  (cytosol)